One subsystem of Path2Models BMID000000141311, a genome-scale metabolic model of Treponema pallidum subsp. pallidum (strain SS14): 1 reaction and 1 gene.
The model assigns no subsystems; reactions are grouped by the KEGG pathway of their KEGG reaction, so a group may be only a fragment of its pathway. Arrows are two-way because the pipeline did not curate directions.

reaction | equation | compartment | EC | gene rule | PMID
ATP:D-glucose 6-phosphotransferase | H(+) + beta-D-glucose 6-phosphate(2-) + ADP <=> ATP + D-glucopyranose | intracellular | 2.7.1.1, 2.7.1.2 | TPASS_0505 | -

Subsystem: Streptomycin biosynthesis